One subsystem of AGORA2 Staphylococcus aureus subsp aureus VRS2, a genome-scale metabolic model of Staphylococcus aureus subsp aureus VRS2, version 2.01: 7 reactions and 9 genes.

- Formate + Nicotinamide adenine dinucleotide -> Carbon dioxide + Nicotinamide adenine dinucleotide - reduced in the cytosol. Formate Dehydrogenase (EC 1.2.1.2), encoded by MQC_RS16505 or MQC_RS06320 or MQC_RS16365.
- Carbon dioxide + glycolaldehyde -> proton + 3-hydroxypyruvate in the cytosol. Glycoaldehyde:CO2 ligase (EC 4.1.1.40), no gene assigned.
- Oxidized ferredoxin + 2 L-glutamate <-> 2-Oxoglutarate + Reduced ferredoxin + L-glutamine in the cytosol. glu-L[c]:ferredoxin oxidoreductase (transaminating) (EC 1.4.7.1), encoded by MQC_RS17250.
- glyoxylate + Water + Nicotinamide adenine dinucleotide -> 2 proton + Nicotinamide adenine dinucleotide - reduced + oxalate(2-) in the cytosol. Glyoxylate Oxidase, encoded by MQC_RS15595 or MQC_RS15010.
- glyoxylate + proton + Nicotinamide adenine dinucleotide - reduced -> glycolate + Nicotinamide adenine dinucleotide in the cytosol. Glycolate dehydrogenase (NAD) (EC 1.1.1.26), encoded by (MQC_RS09510 or MQC_RS16480) and (MQC_RS16480 or MQC_RS09510).
- glyoxylate + proton + Nicotinamide adenine dinucleotide phosphate - reduced -> glycolate + Nicotinamide adenine dinucleotide phosphate in the cytosol. Glycolate Dehydrogenase (NADP) (EC 1.1.1.79), encoded by (MQC_RS16480 or MQC_RS09510) and (MQC_RS16480 or MQC_RS09510).
- 2-phosphonatoglycolate(3-) + Water -> glycolate + hydrogenphosphate in the cytosol. Phosphoglycolate Phosphatase (EC 3.1.3.18), encoded by MQC_RS16560.

Subsystem: Glyoxylate and dicarboxylate metabolism